. (ModelSEED/MicrobiomeNotebooks): methanofuran biosynthesis
Organism: Dorea longicatena DSM 13814
6 reactions.
The model file names no subsystems; reactions are grouped by the subsystem or pathway that their identifiers have in BiGG, VMH, KEGG or MetaCyc, so a group may be only a fragment of its pathway.

- 2 Glyceraldehyde3-phosphate -> (4-formyl-2-furyl)methyl phosphate + 2 H2O + Phosphate in the cytosol. rxn43971_c0 (EC 4.2.3.153), no gene assigned.
- L-Alanine + (4-formyl-2-furyl)methyl phosphate -> 2-methylamine-furan phosphate + Pyruvate in the cytosol. rxn47122_c0 (EC 2.6.1.108), no gene assigned.
- ATP + H+ + 2-methylamine-furan phosphate -> 5-(aminomethyl)-3-furanmethanol diphosphate + ADP in the cytosol. rxn48557_c0 (EC 2.7.4.31), no gene assigned.
- (2S)-2-azaniumyl-5-{[2-(4-hydroxyphenyl)ethyl]amino}-5-oxopentanoate + 5-(aminomethyl)-3-furanmethanol diphosphate -> PPi + H+ + (2S)-2-azaniumyl-5-{[2-(4-{[5-(azaniumylmethyl)furan-3-yl]methoxy}phenyl)ethyl]amino}-5-oxopentanoate in the cytosol. rxn41725_c0 (EC 2.5.1.131), no gene assigned.
- (2S)-2-azaniumyl-5-{[2-(4-{[5-(azaniumylmethyl)furan-3-yl]methoxy}phenyl)ethyl]amino}-5-oxopentanoate + 2 L-Glutamate -> 2 H2O + methanofuran b in the cytosol. rxn42902_c0, no gene assigned.
- ATP + L-Glutamate + Tyramine -> (2S)-2-azaniumyl-5-{[2-(4-hydroxyphenyl)ethyl]amino}-5-oxopentanoate + ADP + Phosphate + H+ in the cytosol. rxn47516_c0 (EC 6.3.4.24), no gene assigned.